GCA_051201525.1 (dienerlab/2026_strain_course): pyruvate fermentation to butanol I
Organism: an organism or community that the file does not name
50 reactions and 8 genes.

1. Ethanol:NADP+ oxidoreductase, EC 1.1.1.2
   NADP + Ethanol <=> H+ + NADPH + Acetaldehyde  (cytosol)
   Genes: CP170812_1_2048 or CP170812_1_2217 or CP170812_1_245

2. Succinyl-CoA:acetyl-CoA C-acyltransferase, EC 2.3.1.16, 2.3.1.9
   CoA + 3-Oxoadipyl-CoA => Acetyl-CoA + Succinyl-CoA  (cytosol)
   Genes: CP170812_1_1181

3. Acetyl-CoA:acetyl-CoA C-acetyltransferase, EC 2.3.1.16, 2.3.1.9
   2 Acetyl-CoA <=> CoA + Acetoacetyl-CoA  (cytosol)
   Genes: CP170812_1_1181

4. (S)-3-Hydroxybutanoyl-CoA:NAD+ oxidoreductase, EC 1.1.1.35
   NAD + (S)-3-Hydroxybutyryl-CoA <=> H+ + NADH + Acetoacetyl-CoA  (cytosol)
   Genes: CP170812_1_1183

5. acetyl-CoA:propanoyl-CoA 2-C-acetyltransferase, EC 2.3.1.16, 2.3.1.9
   Acetyl-CoA + Propionyl-CoA <=> CoA + 2-Methylacetoacetyl-CoA  (cytosol)
   Genes: CP170812_1_1181

6. butanoyl-CoA:acetyl-CoA C-butanoyltransferase, EC 2.3.1.16, 2.3.1.9
   Acetyl-CoA + Butyryl-CoA <=> CoA + 3-Oxohexanoyl-CoA  (cytosol)
   Genes: CP170812_1_1181

7. (S)-Hydroxyhexanoyl-CoA:NAD+ oxidoreductase, EC 1.1.1.35
   NAD + (S)-Hydroxyhexanoyl-CoA <=> H+ + NADH + 3-Oxohexanoyl-CoA  (cytosol)
   Genes: CP170812_1_1183

8. Octanoyl-CoA:acetyl-CoA C-acyltransferase, EC 2.3.1.16, 2.3.1.9
   Acetyl-CoA + Octanoyl-CoA <=> CoA + 3-Oxodecanoyl-CoA  (cytosol)
   Genes: CP170812_1_1181

9. (S)-Hydroxydecanoyl-CoA:NAD+ oxidoreductase, EC 1.1.1.35
   NAD + (S)-Hydroxydecanoyl-CoA <=> H+ + NADH + 3-Oxodecanoyl-CoA  (cytosol)
   Genes: CP170812_1_1183

10. myristoyl-CoA:acetylCoA C-myristoyltransferase, EC 2.3.1.16, 2.3.1.9
   Acetyl-CoA + Myristoyl-CoA <=> CoA + 3-Oxopalmitoyl-CoA  (cytosol)
   Genes: CP170812_1_1181

11. (S)-3-Hydroxyhexadecanoyl-CoA:NAD+ oxidoreductase, EC 1.1.1.35
   NAD + (S)-3-Hydroxyhexadecanoyl-CoA <=> H+ + NADH + 3-Oxopalmitoyl-CoA  (cytosol)
   Genes: CP170812_1_1183

12. Decanoyl-CoA:acetyl-CoA C-acyltransferase, EC 2.3.1.16, 2.3.1.9
   Acetyl-CoA + Decanoyl-CoA <=> CoA + 3-Oxododecanoyl-CoA  (cytosol)
   Genes: CP170812_1_1181

13. (S)-3-Hydroxydodecanoyl-CoA:NAD+ oxidoreductase, EC 1.1.1.35
   NAD + (S)-3-Hydroxydodecanoyl-CoA <=> H+ + NADH + 3-Oxododecanoyl-CoA  (cytosol)
   Genes: CP170812_1_1183

14. Hexanoyl-CoA:acetyl-CoA C-acyltransferase, EC 2.3.1.16, 2.3.1.9
   Acetyl-CoA + Hexanoyl-CoA <=> CoA + 3-Oxooctanoyl-CoA  (cytosol)
   Genes: CP170812_1_1181

15. (S)-Hydroxyoctanoyl-CoA:NAD+ oxidoreductase, EC 1.1.1.35
   NAD + (S)-Hydroxyoctanoyl-CoA <=> H+ + NADH + 3-Oxooctanoyl-CoA  (cytosol)
   Genes: CP170812_1_1183

16. rxn03796, EC 2.3.1.16, 2.3.1.9
   CoA + Benzoyl acetyl-CoA <=> H+ + Acetyl-CoA + Benzoyl-CoA  (cytosol)
   Genes: CP170812_1_1181

17. Acyl-CoA:acetyl-CoA C-acyltransferase, EC 2.3.1.16, 2.3.1.9
   Acetyl-CoA + Acyl-CoA <=> CoA + 3-Oxoacyl-CoA  (cytosol)
   Genes: CP170812_1_1181

18. (3S)-3-Hydroxyacyl-CoA:NAD+ oxidoreductase, EC 1.1.1.35
   NAD + (S)-3-Hydroxyacyl-CoA <=> H+ + NADH + 3-Oxoacyl-CoA  (cytosol)
   Genes: CP170812_1_1183

19. Lauroyl-CoA:acetyl-CoA C-acyltransferase, EC 2.3.1.16, 2.3.1.9
   Acetyl-CoA + Lauroyl-CoA <=> CoA + 3-Oxotetradecanoyl-CoA  (cytosol)
   Genes: CP170812_1_1181

20. (S)-3-Hydroxytetradecanoyl-CoA:NAD+ oxidoreductase, EC 1.1.1.35
   H+ + NADH + 3-Oxotetradecanoyl-CoA => NAD + (S)-3-Hydroxytetradecanoyl-CoA  (cytosol)
   Genes: CP170812_1_1183

21. rxn07681, EC 2.3.1.16, 2.3.1.9
   Acetyl-CoA + OPC6-CoA <=> CoA + 3-Oxo-OPC8-CoA  (cytosol)
   Genes: CP170812_1_1181

22. rxn07680, EC 1.1.1.35
   NAD + 3-Hydroxy-OPC8-CoA <=> H+ + NADH + 3-Oxo-OPC8-CoA  (cytosol)
   Genes: CP170812_1_1183

23. rxn07685, EC 2.3.1.16, 2.3.1.9
   Acetyl-CoA + OPC4-CoA <=> CoA + 3-Oxo-OPC6-CoA  (cytosol)
   Genes: CP170812_1_1181

24. rxn07684, EC 1.1.1.35
   NAD + 3-Hydroxy-OPC6-CoA <=> H+ + NADH + 3-Oxo-OPC6-CoA  (cytosol)
   Genes: CP170812_1_1183

25. rxn07689, EC 2.3.1.16, 2.3.1.9
   Acetyl-CoA + (+)-7-Isojasmonic acid CoA <=> CoA + 3-Oxo-OPC4-CoA  (cytosol)
   Genes: CP170812_1_1181

26. rxn07688, EC 1.1.1.35
   NAD + 3-Hydroxy-OPC4-CoA <=> H+ + NADH + 3-Oxo-OPC4-CoA  (cytosol)
   Genes: CP170812_1_1183

27. rxn07727, EC 2.3.1.16, 2.3.1.9
   Acetyl-CoA + (4Z,7Z,10Z,13Z,16Z,19Z)-Docosahexaenoyl-CoA <=> CoA + (6Z,9Z,12Z,15Z,18Z,21Z)-3-Oxotetracosahexa-6,9,12,15,18,21-enoyl-CoA  (cytosol)
   Genes: CP170812_1_1181

28. rxn07743, EC 2.3.1.16, 2.3.1.9
   Acetyl-CoA + (4Z,7Z,10Z,13Z,16Z)-Docosapentaenoyl-CoA <=> CoA + (6Z,9Z,12Z,15Z,18Z)-3-Oxotetracosapenta-6,9,12,15,18-enoyl-CoA  (cytosol)
   Genes: CP170812_1_1181

29. 7-methyl-3-oxo-6-octenoyl-CoA:acetyl-CoA C-acyltransferase, EC 2.3.1.16, 2.3.1.9
   CoA + 7-Methyl-3-oxo-6-octenoyl-CoA <=> Acetyl-CoA + 5-Methylhex-4-enoyl-CoA  (cytosol)
   Genes: CP170812_1_1181

30. 3-methylcrotonyl-CoA:acetyl-CoA C-acyltransferase, EC 2.3.1.16, 2.3.1.9
   CoA + 5-Methyl-3-oxo-4-hexenoyl-CoA <=> H+ + Acetyl-CoA + Dimethylacryloyl-CoA  (cytosol)
   Genes: CP170812_1_1181

31. Glycerol:NADP+ oxidoreductase, EC 1.1.1.21
   NADP + Glycerol <=> H+ + NADPH + D-Glyceraldehyde  (cytosol)
   Genes: CP170812_1_2048 or CP170812_1_2217 or CP170812_1_245

32. (R)-Mevalonate:NADP+ oxidoreductase, EC 1.1.1.2
   NADPH + Mevaldate => NADP + Mevalonic acid  (cytosol)
   Genes: CP170812_1_2048 or CP170812_1_2217 or CP170812_1_245

33. indole-3-ethanol:NADP+ oxidoreductase, EC 1.1.1.2
   NADP + Tryptophol <=> H+ + NADPH + Indoleacetaldehyde  (cytosol)
   Genes: CP170812_1_2048 or CP170812_1_2217 or CP170812_1_245

34. (S)-3-Hydroxybutanoyl-CoA hydro-lyase, EC 4.2.1.150
   (S)-3-Hydroxybutyryl-CoA <=> H2O + Crotonyl-CoA  (cytosol)
   Genes: CP170812_1_1182

35. (3R)-3-Hydroxybutanoyl-CoA hydro-lyase, EC 4.2.1.150
   (R)-3-Hydroxybutanoyl-CoA <=> H2O + Crotonyl-CoA  (cytosol)
   Genes: CP170812_1_1182

36. rxn03874, EC 4.2.1.150
   H2O + H+ + Crotonyl-CoA <=> 3-Hydroxybutanoyl-CoA  (cytosol)
   Genes: CP170812_1_1182

37. Butyryl-CoA dehydrogenase (Etf complex), EC 1.3.1.109
   2 NADH + Crotonyl-CoA + 2 Oxidizedferredoxin => 2 NAD + Butyryl-CoA + 2 Reducedferredoxin  (cytosol)
   Genes: CP170812_1_1185 or CP170812_1_1186

38. rxn02527, EC 1.1.1.-
   H+ + NADH + Butanal <=> NAD + n-Butanol  (cytosol)
   Genes: CP170812_1_2048 or CP170812_1_2217

39. rxn02528, EC 1.1.1.2
   H+ + NADPH + Butanal <=> NADP + n-Butanol  (cytosol)
   Genes: CP170812_1_2048 or CP170812_1_2217 or CP170812_1_245

40. 3alpha,7alpha,24-trihydroxy-5beta-cholestanoyl-CoA:NAD+ oxidoreductase, EC 1.1.1.35
   NAD + 3alpha,7alpha,24-Trihydroxy-5beta-cholestanoyl-CoA <=> H+ + NADH + 3alpha,7alpha-Dihydroxy-5beta-24-oxocholestanoyl-CoA  (cytosol)
   Genes: CP170812_1_1183

41. acetyl-CoA C-acyltransferase, putative / 3-ketoacyl-CoA thiolase, putative, EC 2.3.1.16, 2.3.1.9
   CoA + 3alpha,7alpha-Dihydroxy-5beta-24-oxocholestanoyl-CoA => Propionyl-CoA + Chenodeoxyglycocholoyl-CoA  (cytosol)
   Genes: CP170812_1_1181

42. 3alpha,7alpha,12alpha,24-tetrahydroxy-5beta-cholestanoyl-CoA:NAD+ oxidoreductase, EC 1.1.1.35
   NAD + 3alpha,7alpha,12alpha,24-Tetrahydroxy-5beta-cholestanoyl-CoA <=> H+ + NADH + 3alpha,7alpha,12alpha-Trihydroxy-5beta-24-oxocholestanoyl-CoA  (cytosol)
   Genes: CP170812_1_1183

43. 3alpha,7alpha,12alpha,24-tetrahydroxy-5beta-cholestanoyl-CoA:NAD+ oxidoreductase, EC 1.1.1.35
   NAD + (24R,25R)-3alpha,7alpha,12alpha,24-Tetrahydroxy-5beta-cholestan-26- oyl-CoA <=> H+ + NADH + 3alpha,7alpha,12alpha-Trihydroxy-5beta-24-oxocholestanoyl-CoA  (cytosol)
   Genes: CP170812_1_1183

44. 6-Hydroxyhexanoate:NADP+ oxidoreductase, EC 1.1.1.2
   NADP + 6-Hydroxyhexanoate <=> H+ + NADPH + 6-Oxohexanoate  (cytosol)
   Genes: CP170812_1_2048 or CP170812_1_2217 or CP170812_1_245

45. (3S)-3-Hydroxyacyl-CoA:NAD+ oxidoreductase, EC 1.1.1.35
   NAD + (Hydroxymethylphenyl)succinyl-CoA <=> H+ + NADH + Benzoylsuccinyl-CoA  (cytosol)
   Genes: CP170812_1_1183

46. (S)-3-hydroxyacyl-CoA:NAD+ oxidoreductase, EC 1.1.1.35
   H+ + NADH + 3-Oxoadipyl-CoA => NAD + (3S)-3-Hydroxyadipyl-CoA  (cytosol)
   Genes: CP170812_1_1183

47. 3-hydroxy-5-methylhex-4-enoyl-CoA:NAD+ oxidoreductase, EC 1.1.1.35
   NAD + 3-Hydroxy-5-methylhex-4-enoyl-CoA <=> H+ + NADH + 5-Methyl-3-oxo-4-hexenoyl-CoA  (cytosol)
   Genes: CP170812_1_1183

48. 3-hydroxyacyl-CoA dehydrogenase (3-oxooctadecanoyl-CoA), EC 1.1.1.35
   NAD + (S)-3-Hydroxyoctadecanoyl-CoA => H+ + NADH + 3-Oxostearoyl-CoA  (cytosol)
   Genes: CP170812_1_1183

49. 3-ketoacyl-CoA thiolase, EC 2.3.1.16, 2.3.1.9
   CoA + 3-Oxostearoyl-CoA => H+ + Acetyl-CoA + Palmitoyl-CoA  (cytosol)
   Genes: CP170812_1_1181

50. 3-Hydroxy-2-methylpropanoate:NAD+ oxidoreductase, EC 1.1.1.35
   NAD + (2R)-3-hydroxy-2-methylpropanoate <=> H+ + NADH + (2S)-2-methyl-3-oxopropanoate  (cytosol)
   Genes: CP170812_1_1183